Transport of unknown mechanism in an organism or community that the file does not name
Subsystem of SRR9205944.asm1 (Gibbons-Lab/2021_microbiome_course_data), a genome-scale metabolic model of an organism or community that the file does not name. It holds 7 reactions and 1 gene.
The model file names no subsystems; reactions are grouped by the subsystem or pathway that their identifiers have in BiGG, VMH, KEGG or MetaCyc, so a group may be only a fragment of its pathway.

- Acetamide [extracellular space] => Acetamide [cytosol]. Acetamide transport, extracellular, no gene assigned.
- 2-Aminoethylphosphonate [extracellular space] => 2-Aminoethylphosphonate [cytosol]. AM2Et, no gene assigned.
- Biotin [cytosol] <=> Biotin [extracellular space]. Release of biotin across the basolatral membrane, no gene assigned.
- 2,3-Dihydroxybenzoate [cytosol] + H+ [cytosol] => 2,3-dihydroxybenzoate [extracellular space]. DH23t, no gene assigned.
- Hydroxylamine [extracellular space] => Hydroxylamine [cytosol]. HAMt, no gene assigned.
- Isobutanol [cytosol] => Isobutanol [extracellular space]. IBTOLt, no gene assigned.
- Phosphate [cytosol] => Phosphate [extracellular space]. Inorganic phosphate exchange, diffusion, encoded by k141_121_34.